One subsystem of 556258.0 (lanl/friendlyNets), a genome-scale metabolic model of Bacteroides sp. D1: 13 reactions and 8 genes.
The model file names no subsystems; reactions are grouped by the subsystem or pathway that their identifiers have in BiGG, VMH, KEGG or MetaCyc, so a group may be only a fragment of its pathway.

1. 1-Deoxy-D-xylulose-5-phosphate isomeroreductase, EC 1.1.1.267
   2-C-methyl-D-erythritol4-phosphate + NADP <-> NADPH + H+ + 1-deoxy-D-xylulose5-phosphate  (cytosol)
   Genes: EEO51687.1

2. CTP: 2-C-Methyl-D-erythritol 4-phosphate cytidylyltransferase, EC 2.7.7.60
   CTP + 2-C-methyl-D-erythritol4-phosphate -> PPi + 4--cytidine5-diphospho-2-C-methyl-D-erythritol  (cytosol)
   Genes: EEO51341.1

3. ATP:4-(Cytidine 5'-diphospho)-2-C-methyl-D-erythritol 2-phosphotransferase, EC 2.7.1.148
   4--cytidine5-diphospho-2-C-methyl-D-erythritol + ATP -> ADP + H+ + 2-phospho-4--cytidine5-diphospho-2-C-methyl-D-erythritol  (cytosol)
   Genes: EEO51113.1

4. 2-Phospho-4-(cytidine 5'-diphospho)-2-C-methyl-D-erythritol CMP-lyase (cyclizing), EC 4.6.1.12
   2-phospho-4--cytidine5-diphospho-2-C-methyl-D-erythritol <-> 2-C-methyl-D-erythritol2-4-cyclodiphosphate + CMP  (cytosol)
   Genes: EEO51313.1

5. (E)-4-hydroxy-3-methylbut-2-en-1-yl-diphosphate:oxidized ferredoxinoxidoreductase (hydrating), EC 1.17.7.1
   2 H+ + 2-C-methyl-D-erythritol2-4-cyclodiphosphate + 2 Reducedferredoxin -> H2O + 1-Hydroxy-2-methyl-2-butenyl 4-diphosphate + 2 Oxidizedferredoxin  (cytosol)

6. 1-hydroxy-2-methyl-2-(E)-butenyl 4-diphosphate reductase (dmpp), EC 1.17.1.2
   1-Hydroxy-2-methyl-2-butenyl 4-diphosphate + NADH + H+ -> H2O + NAD + DMAPP  (cytosol)
   Genes: EEO51589.1

7. Isopentenyl-diphosphate delta3-delta2-isomerase, EC 5.3.3.2
   Isopentenyldiphosphate <-> DMAPP  (cytosol)
   Genes: EEO50016.1 or EEO51393.1

8. Dimethylallyl-diphosphate:isopentenyl-diphosphate, EC 2.5.1.1
   Isopentenyldiphosphate + DMAPP -> Geranyldiphosphate + PPi + H+  (cytosol)

9. Geranyl-diphosphate:isopentenyl-diphosphate geranyltrans-transferase, EC 2.5.1.10
   Isopentenyldiphosphate + Geranyldiphosphate -> PPi + H+ + Farnesyldiphosphate  (cytosol)

10. trans,trans-Farnesyl-diphosphate:isopentenyl-diphosphate farnesyltranstransferase, EC 2.5.1.29
   Isopentenyldiphosphate + Farnesyldiphosphate -> Geranylgeranyl diphosphate + PPi + H+  (cytosol)
   Genes: EEO51592.1

11. (2E,6E)-farnesyl-diphosphate:isopentenyl-diphosphate farnesyltranstransferase (adding 4 isopentenyl units), EC 2.5.1.30
   4 Isopentenyldiphosphate + Farnesyldiphosphate -> 4 PPi + 4 H+ + all-trans-Heptaprenyl diphosphate  (cytosol)

12. isopentenyl-diphosphate:NAD(P)+ oxidoreductase, EC 1.17.1.2
   NADPH + H+ + 1-Hydroxy-2-methyl-2-butenyl 4-diphosphate -> H2O + NADP + Isopentenyldiphosphate  (cytosol)
   Genes: EEO51589.1

13. (2E,6E)-farnesyl-diphosphate:isopentenyl-diphosphate cistransferase (adding 8 isopentenyl units), EC 2.5.1.31
   7 Isopentenyldiphosphate + trans,trans,cis-Geranylgeranyl diphosphate -> 7 PPi + 7 H+ + Bactoprenyl diphosphate  (cytosol)

Genes: EEO51592.1, EEO51687.1, EEO50016.1, EEO51393.1, EEO51313.1, EEO51113.1, EEO51589.1, EEO51341.1

Subsystem: Terpenoid backbone biosynthesis